One subsystem of Mus musculus (SchroederLabWSU/ecMMU1868-TPS), a genome-scale metabolic model of Mus musculus: 317 reactions and 36 genes (part 3 of 3).

- Cholesterol-Ester-Hexecose [endoplasmic_reticulum] + H2O [endoplasmic_reticulum] + 0.00290465 prot_Q3TEL5 [cytoplasm] → 17Z-Hexacosenoic Acid [endoplasmic_reticulum] + Cholesterol [endoplasmic_reticulum] + H+ [endoplasmic_reticulum]. Steryl-Ester Acylhydrolase, encoded by Lipa.
- 17Z-Hexacosenoyl Coenzyme A [endoplasmic_reticulum] + Cholesterol [endoplasmic_reticulum] + 53587.4 prot_F6SMH4 [cytoplasm] → Cholesterol-Ester-Hexecose [endoplasmic_reticulum] + CoA [endoplasmic_reticulum]. Acyl Coenzyme A:Cholesterol O-Acyltransferase, encoded by Soat2.
- Cholesterol-Ester-Hexecose [endoplasmic_reticulum] + H2O [endoplasmic_reticulum] + 0.00421911 prot_Q64285 [cytoplasm] → 17Z-Hexacosenoic Acid [endoplasmic_reticulum] + Cholesterol [endoplasmic_reticulum] + H+ [endoplasmic_reticulum]. Steryl-Ester Acylhydrolase, encoded by Cel.
- Cholesterol [endoplasmic_reticulum] + 106522 prot_Q06EZ3 [cytoplasm] + Stearidonoyl Coenzyme A [endoplasmic_reticulum] → Cholesterol-Ester-6,9,12,15-Octa [endoplasmic_reticulum] + CoA [endoplasmic_reticulum]. Acyl Coenzyme A:Cholesterol O-Acyltransferase, encoded by Soat1.
- Cholesterol-Ester-6,9,12,15-Octa [endoplasmic_reticulum] + H2O [endoplasmic_reticulum] + 0.00290465 prot_Q3TEL5 [cytoplasm] → Cholesterol [endoplasmic_reticulum] + H+ [endoplasmic_reticulum] + Stearidonic Acid C18:4, N-3 [endoplasmic_reticulum]. Steryl-Ester Acylhydrolase, encoded by Lipa.
- Cholesterol [endoplasmic_reticulum] + 53587.4 prot_F6SMH4 [cytoplasm] + Stearidonoyl Coenzyme A [endoplasmic_reticulum] → Cholesterol-Ester-6,9,12,15-Octa [endoplasmic_reticulum] + CoA [endoplasmic_reticulum]. Acyl Coenzyme A:Cholesterol O-Acyltransferase, encoded by Soat2.
- Cholesterol-Ester-6,9,12,15-Octa [endoplasmic_reticulum] + H2O [endoplasmic_reticulum] + 0.00421911 prot_Q64285 [cytoplasm] → Cholesterol [endoplasmic_reticulum] + H+ [endoplasmic_reticulum] + Stearidonic Acid C18:4, N-3 [endoplasmic_reticulum]. Steryl-Ester Acylhydrolase, encoded by Cel.
- Cholesterol [endoplasmic_reticulum] + (8Z,11Z,14Z,17Z)-Eicosatetraenoyl Coenzyme A [endoplasmic_reticulum] + 106522 prot_Q06EZ3 [cytoplasm] → Cholesterol-Ester-8,11,14,17-Eico [endoplasmic_reticulum] + CoA [endoplasmic_reticulum]. Acyl Coenzyme A:Cholesterol O-Acyltransferase, encoded by Soat1.
- Cholesterol-Ester-8,11,14,17-Eico [endoplasmic_reticulum] + H2O [endoplasmic_reticulum] + 0.00290465 prot_Q3TEL5 [cytoplasm] → Cholesterol [endoplasmic_reticulum] + Omega-3-Arachidonic Acid [endoplasmic_reticulum] + H+ [endoplasmic_reticulum]. Steryl-Ester Acylhydrolase, encoded by Lipa.
- Cholesterol [endoplasmic_reticulum] + (8Z,11Z,14Z,17Z)-Eicosatetraenoyl Coenzyme A [endoplasmic_reticulum] + 53587.4 prot_F6SMH4 [cytoplasm] → Cholesterol-Ester-8,11,14,17-Eico [endoplasmic_reticulum] + CoA [endoplasmic_reticulum]. Acyl Coenzyme A:Cholesterol O-Acyltransferase, encoded by Soat2.
- Cholesterol-Ester-8,11,14,17-Eico [endoplasmic_reticulum] + H2O [endoplasmic_reticulum] + 0.00421911 prot_Q64285 [cytoplasm] → Cholesterol [endoplasmic_reticulum] + Omega-3-Arachidonic Acid [endoplasmic_reticulum] + H+ [endoplasmic_reticulum]. Steryl-Ester Acylhydrolase, encoded by Cel.
- Cholesterol [endoplasmic_reticulum] + 106522 prot_Q06EZ3 [cytoplasm] + Eicosa-5,8,11,14,17-All-Cis-Pentaenoyl Coenzyme A [endoplasmic_reticulum] → Cholest-5-En-3Beta-Yl (5Z,8Z,11Z,14Z,17Z-Eicosapentaenoate) [endoplasmic_reticulum] + CoA [endoplasmic_reticulum]. Acyl Coenzyme A:Cholesterol O-Acyltransferase, encoded by Soat1.
- Cholest-5-En-3Beta-Yl (5Z,8Z,11Z,14Z,17Z-Eicosapentaenoate) [endoplasmic_reticulum] + H2O [endoplasmic_reticulum] + 2.57121 prot_Q3TEL5 [cytoplasm] → Cholesterol [endoplasmic_reticulum] + H+ [endoplasmic_reticulum] + Timnodonic Acid C20:5, N-3 [endoplasmic_reticulum]. Steryl-Ester Acylhydrolase, encoded by Lipa.
- Cholesterol [endoplasmic_reticulum] + 53587.4 prot_F6SMH4 [cytoplasm] + Eicosa-5,8,11,14,17-All-Cis-Pentaenoyl Coenzyme A [endoplasmic_reticulum] → Cholest-5-En-3Beta-Yl (5Z,8Z,11Z,14Z,17Z-Eicosapentaenoate) [endoplasmic_reticulum] + CoA [endoplasmic_reticulum]. Acyl Coenzyme A:Cholesterol O-Acyltransferase, encoded by Soat2.
- Cholest-5-En-3Beta-Yl (5Z,8Z,11Z,14Z,17Z-Eicosapentaenoate) [endoplasmic_reticulum] + H2O [endoplasmic_reticulum] + 0.00421911 prot_Q64285 [cytoplasm] → Cholesterol [endoplasmic_reticulum] + H+ [endoplasmic_reticulum] + Timnodonic Acid C20:5, N-3 [endoplasmic_reticulum]. Steryl-Ester Acylhydrolase, encoded by Cel.
- Cholesterol [endoplasmic_reticulum] + Docosa-7,10,13,16,19-All-Cis-Pentaenoyl Coenzyme A [endoplasmic_reticulum] + 106522 prot_Q06EZ3 [cytoplasm] → Cholest-5-En-3Beta-Yl (7Z,10Z,13Z,16Z,19Z-Docosapentaenoate) [endoplasmic_reticulum] + CoA [endoplasmic_reticulum]. Acyl Coenzyme A:Cholesterol O-Acyltransferase, encoded by Soat1.
- Cholest-5-En-3Beta-Yl (7Z,10Z,13Z,16Z,19Z-Docosapentaenoate) [endoplasmic_reticulum] + H2O [endoplasmic_reticulum] + 2.71434 prot_Q3TEL5 [cytoplasm] → Cholesterol [endoplasmic_reticulum] + Docosapentaenoic Acid [endoplasmic_reticulum] + H+ [endoplasmic_reticulum]. Steryl-Ester Acylhydrolase, encoded by Lipa.
- Cholesterol [endoplasmic_reticulum] + Docosa-7,10,13,16,19-All-Cis-Pentaenoyl Coenzyme A [endoplasmic_reticulum] + 53587.4 prot_F6SMH4 [cytoplasm] → Cholest-5-En-3Beta-Yl (7Z,10Z,13Z,16Z,19Z-Docosapentaenoate) [endoplasmic_reticulum] + CoA [endoplasmic_reticulum]. Acyl Coenzyme A:Cholesterol O-Acyltransferase, encoded by Soat2.
- Cholest-5-En-3Beta-Yl (7Z,10Z,13Z,16Z,19Z-Docosapentaenoate) [endoplasmic_reticulum] + H2O [endoplasmic_reticulum] + 0.00421911 prot_Q64285 [cytoplasm] → Cholesterol [endoplasmic_reticulum] + Docosapentaenoic Acid [endoplasmic_reticulum] + H+ [endoplasmic_reticulum]. Steryl-Ester Acylhydrolase, encoded by Cel.
- Cholesterol [endoplasmic_reticulum] + 106522 prot_Q06EZ3 [cytoplasm] + (9Z,12Z,15Z,18Z,21Z)-Tetracosapentaenoyl Coenzyme A [endoplasmic_reticulum] → Cholesterol-Ester-9,12,15,18,21-Tetra [endoplasmic_reticulum] + CoA [endoplasmic_reticulum]. Acyl Coenzyme A:Cholesterol O-Acyltransferase, encoded by Soat1.
- Cholesterol-Ester-9,12,15,18,21-Tetra [endoplasmic_reticulum] + H2O [endoplasmic_reticulum] + 0.00290465 prot_Q3TEL5 [cytoplasm] → Cholesterol [endoplasmic_reticulum] + H+ [endoplasmic_reticulum] + 9Z,12Z,15Z,18Z,21Z-Tetracosapentaenoic Acid [endoplasmic_reticulum]. Steryl-Ester Acylhydrolase, encoded by Lipa.
- Cholesterol [endoplasmic_reticulum] + 53587.4 prot_F6SMH4 [cytoplasm] + (9Z,12Z,15Z,18Z,21Z)-Tetracosapentaenoyl Coenzyme A [endoplasmic_reticulum] → Cholesterol-Ester-9,12,15,18,21-Tetra [endoplasmic_reticulum] + CoA [endoplasmic_reticulum]. Acyl Coenzyme A:Cholesterol O-Acyltransferase, encoded by Soat2.
- Cholesterol-Ester-9,12,15,18,21-Tetra [endoplasmic_reticulum] + H2O [endoplasmic_reticulum] + 0.00421911 prot_Q64285 [cytoplasm] → Cholesterol [endoplasmic_reticulum] + H+ [endoplasmic_reticulum] + 9Z,12Z,15Z,18Z,21Z-Tetracosapentaenoic Acid [endoplasmic_reticulum]. Steryl-Ester Acylhydrolase, encoded by Cel.
- Cholesterol [endoplasmic_reticulum] + 106522 prot_Q06EZ3 [cytoplasm] + Tetracosa-6,9,12,15,18,21-All-Cis-Hexaenoyl Coenzyme A [endoplasmic_reticulum] → Cholesterol-Ester-6,9,12,15,18,21-Tetra [endoplasmic_reticulum] + CoA [endoplasmic_reticulum]. Acyl Coenzyme A:Cholesterol O-Acyltransferase, encoded by Soat1.
- Cholesterol-Ester-6,9,12,15,18,21-Tetra [endoplasmic_reticulum] + H2O [endoplasmic_reticulum] + 0.00290465 prot_Q3TEL5 [cytoplasm] → Cholesterol [endoplasmic_reticulum] + H+ [endoplasmic_reticulum] + 6Z,9Z,12Z,15Z,18Z,21Z-Tetracosahexaenoic Acid [endoplasmic_reticulum]. Steryl-Ester Acylhydrolase, encoded by Lipa.
- Cholesterol [endoplasmic_reticulum] + 53587.4 prot_F6SMH4 [cytoplasm] + Tetracosa-6,9,12,15,18,21-All-Cis-Hexaenoyl Coenzyme A [endoplasmic_reticulum] → Cholesterol-Ester-6,9,12,15,18,21-Tetra [endoplasmic_reticulum] + CoA [endoplasmic_reticulum]. Acyl Coenzyme A:Cholesterol O-Acyltransferase, encoded by Soat2.
- Cholesterol-Ester-6,9,12,15,18,21-Tetra [endoplasmic_reticulum] + H2O [endoplasmic_reticulum] + 0.00421911 prot_Q64285 [cytoplasm] → Cholesterol [endoplasmic_reticulum] + H+ [endoplasmic_reticulum] + 6Z,9Z,12Z,15Z,18Z,21Z-Tetracosahexaenoic Acid [endoplasmic_reticulum]. Steryl-Ester Acylhydrolase, encoded by Cel.
- Cervonyl Coenzyme A [endoplasmic_reticulum] + Cholesterol [endoplasmic_reticulum] + 106522 prot_Q06EZ3 [cytoplasm] → Cholest-5-En-3Beta-Yl (4Z,7Z,10Z,13Z,16Z,19Z-Docosahexaenoate) [endoplasmic_reticulum] + CoA [endoplasmic_reticulum]. Acyl Coenzyme A:Cholesterol O-Acyltransferase, encoded by Soat1.
- Cholest-5-En-3Beta-Yl (4Z,7Z,10Z,13Z,16Z,19Z-Docosahexaenoate) [endoplasmic_reticulum] + H2O [endoplasmic_reticulum] + 2.21426 prot_Q3TEL5 [cytoplasm] → Cholesterol [endoplasmic_reticulum] + Cervonic Acid, C22:6 N-3 [endoplasmic_reticulum] + H+ [endoplasmic_reticulum]. Steryl-Ester Acylhydrolase, encoded by Lipa.
- Cervonyl Coenzyme A [endoplasmic_reticulum] + Cholesterol [endoplasmic_reticulum] + 53587.4 prot_F6SMH4 [cytoplasm] → Cholest-5-En-3Beta-Yl (4Z,7Z,10Z,13Z,16Z,19Z-Docosahexaenoate) [endoplasmic_reticulum] + CoA [endoplasmic_reticulum]. Acyl Coenzyme A:Cholesterol O-Acyltransferase, encoded by Soat2.
- Cholest-5-En-3Beta-Yl (4Z,7Z,10Z,13Z,16Z,19Z-Docosahexaenoate) [endoplasmic_reticulum] + H2O [endoplasmic_reticulum] + 0.00421911 prot_Q64285 [cytoplasm] → Cholesterol [endoplasmic_reticulum] + Cervonic Acid, C22:6 N-3 [endoplasmic_reticulum] + H+ [endoplasmic_reticulum]. Steryl-Ester Acylhydrolase, encoded by Cel.
- 11Z,14Z,17Z-Eicosatrienoyl Coenzyme A [endoplasmic_reticulum] + Cholesterol [endoplasmic_reticulum] + 106522 prot_Q06EZ3 [cytoplasm] → Cholesterol-Ester-11,14,17-Eico [endoplasmic_reticulum] + CoA [endoplasmic_reticulum]. Acyl Coenzyme A:Cholesterol O-Acyltransferase, encoded by Soat1.
- Cholesterol-Ester-11,14,17-Eico [endoplasmic_reticulum] + H2O [endoplasmic_reticulum] + 0.00290465 prot_Q3TEL5 [cytoplasm] → 11Z,14Z,17Z-Eicosatrienoic Acid [endoplasmic_reticulum] + Cholesterol [endoplasmic_reticulum] + H+ [endoplasmic_reticulum]. Steryl-Ester Acylhydrolase, encoded by Lipa.
- 11Z,14Z,17Z-Eicosatrienoyl Coenzyme A [endoplasmic_reticulum] + Cholesterol [endoplasmic_reticulum] + 53587.4 prot_F6SMH4 [cytoplasm] → Cholesterol-Ester-11,14,17-Eico [endoplasmic_reticulum] + CoA [endoplasmic_reticulum]. Acyl Coenzyme A:Cholesterol O-Acyltransferase, encoded by Soat2.
- Cholesterol-Ester-11,14,17-Eico [endoplasmic_reticulum] + H2O [endoplasmic_reticulum] + 0.00421911 prot_Q64285 [cytoplasm] → 11Z,14Z,17Z-Eicosatrienoic Acid [endoplasmic_reticulum] + Cholesterol [endoplasmic_reticulum] + H+ [endoplasmic_reticulum]. Steryl-Ester Acylhydrolase, encoded by Cel.
- 13Z,16Z,19Z-Docosatrienoyl Coenzyme A [endoplasmic_reticulum] + Cholesterol [endoplasmic_reticulum] + 106522 prot_Q06EZ3 [cytoplasm] → Cholesterol-Ester-13,16,19-Doco [endoplasmic_reticulum] + CoA [endoplasmic_reticulum]. Acyl Coenzyme A:Cholesterol O-Acyltransferase, encoded by Soat1.
- Cholesterol-Ester-13,16,19-Doco [endoplasmic_reticulum] + H2O [endoplasmic_reticulum] + 0.00290465 prot_Q3TEL5 [cytoplasm] → 13Z,16Z,19Z-Docosatrienoic Acid [endoplasmic_reticulum] + Cholesterol [endoplasmic_reticulum] + H+ [endoplasmic_reticulum]. Steryl-Ester Acylhydrolase, encoded by Lipa.
- 13Z,16Z,19Z-Docosatrienoyl Coenzyme A [endoplasmic_reticulum] + Cholesterol [endoplasmic_reticulum] + 53587.4 prot_F6SMH4 [cytoplasm] → Cholesterol-Ester-13,16,19-Doco [endoplasmic_reticulum] + CoA [endoplasmic_reticulum]. Acyl Coenzyme A:Cholesterol O-Acyltransferase, encoded by Soat2.
- Cholesterol-Ester-13,16,19-Doco [endoplasmic_reticulum] + H2O [endoplasmic_reticulum] + 0.00421911 prot_Q64285 [cytoplasm] → 13Z,16Z,19Z-Docosatrienoic Acid [endoplasmic_reticulum] + Cholesterol [endoplasmic_reticulum] + H+ [endoplasmic_reticulum]. Steryl-Ester Acylhydrolase, encoded by Cel.
- Cholesterol [endoplasmic_reticulum] + Dihomo-Gamma-Linolenyl Coenzyme A [endoplasmic_reticulum] + 106522 prot_Q06EZ3 [cytoplasm] → Cholest-5-En-3Beta-Yl (8Z,11Z,14Z-Eicosatrienoate) [endoplasmic_reticulum] + CoA [endoplasmic_reticulum]. Acyl Coenzyme A:Cholesterol O-Acyltransferase, encoded by Soat1.
- Cholest-5-En-3Beta-Yl (8Z,11Z,14Z-Eicosatrienoate) [endoplasmic_reticulum] + H2O [endoplasmic_reticulum] + 3.37975 prot_Q3TEL5 [cytoplasm] → Cholesterol [endoplasmic_reticulum] + Dihomo-Gamma-Linolenate [endoplasmic_reticulum] + H+ [endoplasmic_reticulum]. Steryl-Ester Acylhydrolase, encoded by Lipa.
- Cholesterol [endoplasmic_reticulum] + Dihomo-Gamma-Linolenyl Coenzyme A [endoplasmic_reticulum] + 53587.4 prot_F6SMH4 [cytoplasm] → Cholest-5-En-3Beta-Yl (8Z,11Z,14Z-Eicosatrienoate) [endoplasmic_reticulum] + CoA [endoplasmic_reticulum]. Acyl Coenzyme A:Cholesterol O-Acyltransferase, encoded by Soat2.
- Cholest-5-En-3Beta-Yl (8Z,11Z,14Z-Eicosatrienoate) [endoplasmic_reticulum] + H2O [endoplasmic_reticulum] + 0.00421911 prot_Q64285 [cytoplasm] → Cholesterol [endoplasmic_reticulum] + Dihomo-Gamma-Linolenate [endoplasmic_reticulum] + H+ [endoplasmic_reticulum]. Steryl-Ester Acylhydrolase, encoded by Cel.
- Adrenoyl Coenzyme A [endoplasmic_reticulum] + Cholesterol [endoplasmic_reticulum] + 106522 prot_Q06EZ3 [cytoplasm] → Cholest-5-En-3Beta-Yl (7Z,10Z,13Z,16Z-Docosatetraenoate) [endoplasmic_reticulum] + CoA [endoplasmic_reticulum]. Acyl Coenzyme A:Cholesterol O-Acyltransferase, encoded by Soat1.
- Cholest-5-En-3Beta-Yl (7Z,10Z,13Z,16Z-Docosatetraenoate) [endoplasmic_reticulum] + H2O [endoplasmic_reticulum] + 3.09546 prot_Q3TEL5 [cytoplasm] → Adrenic Acid [endoplasmic_reticulum] + Cholesterol [endoplasmic_reticulum] + H+ [endoplasmic_reticulum]. Steryl-Ester Acylhydrolase, encoded by Lipa.
- Adrenoyl Coenzyme A [endoplasmic_reticulum] + Cholesterol [endoplasmic_reticulum] + 53587.4 prot_F6SMH4 [cytoplasm] → Cholest-5-En-3Beta-Yl (7Z,10Z,13Z,16Z-Docosatetraenoate) [endoplasmic_reticulum] + CoA [endoplasmic_reticulum]. Acyl Coenzyme A:Cholesterol O-Acyltransferase, encoded by Soat2.
- Cholest-5-En-3Beta-Yl (7Z,10Z,13Z,16Z-Docosatetraenoate) [endoplasmic_reticulum] + H2O [endoplasmic_reticulum] + 0.00421911 prot_Q64285 [cytoplasm] → Adrenic Acid [endoplasmic_reticulum] + Cholesterol [endoplasmic_reticulum] + H+ [endoplasmic_reticulum]. Steryl-Ester Acylhydrolase, encoded by Cel.
- Cholesterol [endoplasmic_reticulum] + 106522 prot_Q06EZ3 [cytoplasm] + (9Z,12Z,15Z,18Z)-Tetracosatetraenoyl Coenzyme A [endoplasmic_reticulum] → Cholesterol-Ester-9,12,15,18-Tetraco [endoplasmic_reticulum] + CoA [endoplasmic_reticulum]. Acyl Coenzyme A:Cholesterol O-Acyltransferase, encoded by Soat1.
- Cholesterol-Ester-9,12,15,18-Tetraco [endoplasmic_reticulum] + H2O [endoplasmic_reticulum] + 0.00290465 prot_Q3TEL5 [cytoplasm] → Cholesterol [endoplasmic_reticulum] + H+ [endoplasmic_reticulum] + 9Z,12Z,15Z,18Z-Tetracosatetraenoic Acid [endoplasmic_reticulum]. Steryl-Ester Acylhydrolase, encoded by Lipa.
- Cholesterol [endoplasmic_reticulum] + 53587.4 prot_F6SMH4 [cytoplasm] + (9Z,12Z,15Z,18Z)-Tetracosatetraenoyl Coenzyme A [endoplasmic_reticulum] → Cholesterol-Ester-9,12,15,18-Tetraco [endoplasmic_reticulum] + CoA [endoplasmic_reticulum]. Acyl Coenzyme A:Cholesterol O-Acyltransferase, encoded by Soat2.
- Cholesterol-Ester-9,12,15,18-Tetraco [endoplasmic_reticulum] + H2O [endoplasmic_reticulum] + 0.00421911 prot_Q64285 [cytoplasm] → Cholesterol [endoplasmic_reticulum] + H+ [endoplasmic_reticulum] + 9Z,12Z,15Z,18Z-Tetracosatetraenoic Acid [endoplasmic_reticulum]. Steryl-Ester Acylhydrolase, encoded by Cel.
- Cholesterol [endoplasmic_reticulum] + 106522 prot_Q06EZ3 [cytoplasm] + Tetracosa-6,9,12,15,18-All-Cis-Pentaenoyl Coenzyme A [endoplasmic_reticulum] → Cholesterol-Ester-6,9,12,15,18-Tetraco [endoplasmic_reticulum] + CoA [endoplasmic_reticulum]. Acyl Coenzyme A:Cholesterol O-Acyltransferase, encoded by Soat1.
- Cholesterol-Ester-6,9,12,15,18-Tetraco [endoplasmic_reticulum] + H2O [endoplasmic_reticulum] + 0.00290465 prot_Q3TEL5 [cytoplasm] → Cholesterol [endoplasmic_reticulum] + H+ [endoplasmic_reticulum] + 6Z,9Z,12Z,15Z,18Z-Tetracosapentaenoic Acid [endoplasmic_reticulum]. Steryl-Ester Acylhydrolase, encoded by Lipa.
- Cholesterol [endoplasmic_reticulum] + 53587.4 prot_F6SMH4 [cytoplasm] + Tetracosa-6,9,12,15,18-All-Cis-Pentaenoyl Coenzyme A [endoplasmic_reticulum] → Cholesterol-Ester-6,9,12,15,18-Tetraco [endoplasmic_reticulum] + CoA [endoplasmic_reticulum]. Acyl Coenzyme A:Cholesterol O-Acyltransferase, encoded by Soat2.
- Cholesterol-Ester-6,9,12,15,18-Tetraco [endoplasmic_reticulum] + H2O [endoplasmic_reticulum] + 0.00421911 prot_Q64285 [cytoplasm] → Cholesterol [endoplasmic_reticulum] + H+ [endoplasmic_reticulum] + 6Z,9Z,12Z,15Z,18Z-Tetracosapentaenoic Acid [endoplasmic_reticulum]. Steryl-Ester Acylhydrolase, encoded by Cel.
- Cholesterol [endoplasmic_reticulum] + (4Z,7Z,10Z,13Z,16Z)-Docosapentaenoyl Coenzyme A [endoplasmic_reticulum] + 106522 prot_Q06EZ3 [cytoplasm] → Cholesterol-Ester-4,7,10,13,16-Docosa [endoplasmic_reticulum] + CoA [endoplasmic_reticulum]. Acyl Coenzyme A:Cholesterol O-Acyltransferase, encoded by Soat1.
- Cholesterol-Ester-4,7,10,13,16-Docosa [endoplasmic_reticulum] + H2O [endoplasmic_reticulum] + 0.00290465 prot_Q3TEL5 [cytoplasm] → Cholesterol [endoplasmic_reticulum] + (4Z,7Z,10Z,13Z,16Z)-Docosa-4,7,10,13,16-Pentaenoic Acid [endoplasmic_reticulum] + H+ [endoplasmic_reticulum]. Steryl-Ester Acylhydrolase, encoded by Lipa.
- Cholesterol [endoplasmic_reticulum] + (4Z,7Z,10Z,13Z,16Z)-Docosapentaenoyl Coenzyme A [endoplasmic_reticulum] + 53587.4 prot_F6SMH4 [cytoplasm] → Cholesterol-Ester-4,7,10,13,16-Docosa [endoplasmic_reticulum] + CoA [endoplasmic_reticulum]. Acyl Coenzyme A:Cholesterol O-Acyltransferase, encoded by Soat2.
- Cholesterol-Ester-4,7,10,13,16-Docosa [endoplasmic_reticulum] + H2O [endoplasmic_reticulum] + 0.00421911 prot_Q64285 [cytoplasm] → Cholesterol [endoplasmic_reticulum] + (4Z,7Z,10Z,13Z,16Z)-Docosa-4,7,10,13,16-Pentaenoic Acid [endoplasmic_reticulum] + H+ [endoplasmic_reticulum]. Steryl-Ester Acylhydrolase, encoded by Cel.
- (11Z,14Z)-Icosadienoyl Coenzyme A [endoplasmic_reticulum] + Cholesterol [endoplasmic_reticulum] + 106522 prot_Q06EZ3 [cytoplasm] → Cholest-5-En-3Beta-Yl (11Z,14Z-Eicosadienoate) [endoplasmic_reticulum] + CoA [endoplasmic_reticulum]. Acyl Coenzyme A:Cholesterol O-Acyltransferase, encoded by Soat1.
- Cholest-5-En-3Beta-Yl (11Z,14Z-Eicosadienoate) [endoplasmic_reticulum] + H2O [endoplasmic_reticulum] + 3.56065 prot_Q3TEL5 [cytoplasm] → 11Z,14Z-Eicosadienoic Acid [endoplasmic_reticulum] + Cholesterol [endoplasmic_reticulum] + H+ [endoplasmic_reticulum]. Steryl-Ester Acylhydrolase, encoded by Lipa.
- (11Z,14Z)-Icosadienoyl Coenzyme A [endoplasmic_reticulum] + Cholesterol [endoplasmic_reticulum] + 53587.4 prot_F6SMH4 [cytoplasm] → Cholest-5-En-3Beta-Yl (11Z,14Z-Eicosadienoate) [endoplasmic_reticulum] + CoA [endoplasmic_reticulum]. Acyl Coenzyme A:Cholesterol O-Acyltransferase, encoded by Soat2.
- Cholest-5-En-3Beta-Yl (11Z,14Z-Eicosadienoate) [endoplasmic_reticulum] + H2O [endoplasmic_reticulum] + 0.00421911 prot_Q64285 [cytoplasm] → 11Z,14Z-Eicosadienoic Acid [endoplasmic_reticulum] + Cholesterol [endoplasmic_reticulum] + H+ [endoplasmic_reticulum]. Steryl-Ester Acylhydrolase, encoded by Cel.
- 13Z,16Z-Docosadienoyl Coenzyme A [endoplasmic_reticulum] + Cholesterol [endoplasmic_reticulum] + 106522 prot_Q06EZ3 [cytoplasm] → Cholest-5-En-3Beta-Yl (13Z,16Z-Docosadienoate) [endoplasmic_reticulum] + CoA [endoplasmic_reticulum]. Acyl Coenzyme A:Cholesterol O-Acyltransferase, encoded by Soat1.
- Cholest-5-En-3Beta-Yl (13Z,16Z-Docosadienoate) [endoplasmic_reticulum] + H2O [endoplasmic_reticulum] + 3.62266 prot_Q3TEL5 [cytoplasm] → 13Z,16Z-Docosadienoic Acid [endoplasmic_reticulum] + Cholesterol [endoplasmic_reticulum] + H+ [endoplasmic_reticulum]. Steryl-Ester Acylhydrolase, encoded by Lipa.
- 13Z,16Z-Docosadienoyl Coenzyme A [endoplasmic_reticulum] + Cholesterol [endoplasmic_reticulum] + 53587.4 prot_F6SMH4 [cytoplasm] → Cholest-5-En-3Beta-Yl (13Z,16Z-Docosadienoate) [endoplasmic_reticulum] + CoA [endoplasmic_reticulum]. Acyl Coenzyme A:Cholesterol O-Acyltransferase, encoded by Soat2.
- Cholest-5-En-3Beta-Yl (13Z,16Z-Docosadienoate) [endoplasmic_reticulum] + H2O [endoplasmic_reticulum] + 0.00421911 prot_Q64285 [cytoplasm] → 13Z,16Z-Docosadienoic Acid [endoplasmic_reticulum] + Cholesterol [endoplasmic_reticulum] + H+ [endoplasmic_reticulum]. Steryl-Ester Acylhydrolase, encoded by Cel.
- H+ [endoplasmic_reticulum] + 5Alpha-Cholest-7-En-3Beta-Ol [endoplasmic_reticulum] + NADPH [endoplasmic_reticulum] + Oxygen [endoplasmic_reticulum] + 19.105 prot_A1L3S6 [cytoplasm] → Cholesta-5,7-Dien-3Beta-Ol [endoplasmic_reticulum] + 2 H2O [endoplasmic_reticulum] + NADP+ [endoplasmic_reticulum]. Lathosterol oxidase (EC 1.14.21.6), encoded by Cyp7a1.
- 5Alpha-Cholest-7-En-3Beta-Ol [endoplasmic_reticulum] + NADP+ [endoplasmic_reticulum] + 7.9054 prot_Q8VCH6 [cytoplasm] → 5Alpha-Cholesta-7,24-Dien-3Beta-Ol [endoplasmic_reticulum] + H+ [endoplasmic_reticulum] + NADPH [endoplasmic_reticulum]. Lanosterol D24-reductase Biosynthesis of steroids EC:1.3.1.72, encoded by Dhcr24.
- 5Alpha-Cholesta-7,24-Dien-3Beta-Ol [endoplasmic_reticulum] + FADH2 [endoplasmic_reticulum] + 13.4356 prot_Q8VCH6 [cytoplasm] → FAD [endoplasmic_reticulum] + 5Alpha-Cholest-7-En-3Beta-Ol [endoplasmic_reticulum]. 24-dehydrocholesterol reductase [Precursor], encoded by Dhcr24.
- 5Alpha-Cholesta-7,24-Dien-3Beta-Ol [endoplasmic_reticulum] + FADH2 [endoplasmic_reticulum] + 19.105 prot_A1L3S6 [cytoplasm] → FAD [endoplasmic_reticulum] + 5Alpha-Cholest-7-En-3Beta-Ol [endoplasmic_reticulum]. 24-dehydrocholesterol reductase [Precursor], encoded by Cyp7a1.
- 5Alpha-Cholesta-7,24-Dien-3Beta-Ol [endoplasmic_reticulum] + H+ [endoplasmic_reticulum] + NADPH [endoplasmic_reticulum] + Oxygen [endoplasmic_reticulum] + 2.08871 prot_O88822 [cytoplasm] → Cholesta-5,7,24-Trien-3Beta-Ol [endoplasmic_reticulum] + 2 H2O [endoplasmic_reticulum] + NADP+ [endoplasmic_reticulum]. Lathosterol oxidase, encoded by Sc5d.
- Cholesta-5,7,24-Trien-3Beta-Ol [endoplasmic_reticulum] + H+ [endoplasmic_reticulum] + NADPH [endoplasmic_reticulum] + 0.0341928 prot_A0A140LI18 [cytoplasm] → Desmosterol [endoplasmic_reticulum] + NADP+ [endoplasmic_reticulum]. 7-dehydrocholesterol reductase (EC 1.3.1.21), encoded by Dhcr7.
- Desmosterol [endoplasmic_reticulum] + FADH2 [endoplasmic_reticulum] + 13.4356 prot_Q8VCH6 [cytoplasm] → Cholesterol [endoplasmic_reticulum] + FAD [endoplasmic_reticulum]. 24-dehydrocholesterol reductase [Precursor], encoded by Dhcr24.
- 5Alpha-Cholesta-7,24-Dien-3Beta-Ol [endoplasmic_reticulum] + H+ [endoplasmic_reticulum] + NADPH [endoplasmic_reticulum] + 11.921 prot_Q8VCH6 [cytoplasm] → 5Alpha-Cholest-7-En-3Beta-Ol [endoplasmic_reticulum] + NADP+ [endoplasmic_reticulum]. Lanosterol D24-reductase Biosynthesis of steroids EC:1.3.1.72 (reversible), encoded by Dhcr24.
- 17.215 prot_P70245 [cytoplasm] + Zymosterol [endoplasmic_reticulum] → 5Alpha-Cholesta-7,24-Dien-3Beta-Ol [endoplasmic_reticulum]. 3-beta-hydroxysteroid-delta(8),delta(7)-isomerase (EC 5.3.3.5), encoded by Ebp.
- H+ [endoplasmic_reticulum] + NADPH [endoplasmic_reticulum] + 11.921 prot_Q8VCH6 [cytoplasm] + Zymosterol [endoplasmic_reticulum] → NADP+ [endoplasmic_reticulum] + Cholesta-8(9)-En-3Beta-Ol [endoplasmic_reticulum]. Delta24-sterol reductase Biosynthesis of steroids EC:1.3.1.72, encoded by Dhcr24.
- 3-Keto-4-Methylzymosterol [endoplasmic_reticulum] + NAD+ [endoplasmic_reticulum] + Oxygen [endoplasmic_reticulum] + 20.3516 prot_Q9CRA4 [cytoplasm] → CO2 [endoplasmic_reticulum] + H+ [endoplasmic_reticulum] + NADH [endoplasmic_reticulum] + Zymosterol Intermediate 2 [endoplasmic_reticulum]. C-4 methyl sterol oxidase, encoded by Msmo1.
- 3-Keto-4-Methylzymosterol [endoplasmic_reticulum] + NAD+ [endoplasmic_reticulum] + Oxygen [endoplasmic_reticulum] + 1.57249 prot_Q3US15 [cytoplasm] → CO2 [endoplasmic_reticulum] + H+ [endoplasmic_reticulum] + NADH [endoplasmic_reticulum] + Zymosterol Intermediate 2 [endoplasmic_reticulum]. C-4 methyl sterol oxidase, encoded by Nsdhl.
- 4Alpha-Methylzymosterol-4-Carboxylate [endoplasmic_reticulum] + NAD+ [endoplasmic_reticulum] + 1.57249 prot_Q3US15 [cytoplasm] → 3-Keto-4-Methylzymosterol [endoplasmic_reticulum] + CO2 [endoplasmic_reticulum] + H+ [endoplasmic_reticulum] + NADH [endoplasmic_reticulum]. C-3 sterol dehydrogenase (4-methylzymosterol) (EC 5.3.3.1), encoded by Nsdhl.
- Acetoacetyl Coenzyme A [mitochondrion] + Acetyl Coenzyme A [mitochondrion] + H2O [mitochondrion] + 292.516 prot_P54869 [cytoplasm] → CoA [mitochondrion] + H+ [mitochondrion] + Hydroxymethylglutaryl Coenzyme A [mitochondrion]. Hydroxymethylglutaryl CoA synthase  mitochondrial (EC 2.3.3.10), encoded by Hmgcs2.
- Hydroxymethylglutaryl Coenzyme A [mitochondrion] + 74.8885 prot_P38060 [cytoplasm] → Acetoacetate [mitochondrion] + Acetyl Coenzyme A [mitochondrion]. Hydroxymethylglutaryl-CoA lyase (EC 4.1.3.4), encoded by Hmgcl.
- Acetoacetate [mitochondrion] + ATP [mitochondrion] + CoA [mitochondrion] + 1.95501 prot_Q8K3J7 [cytoplasm] → Acetoacetyl Coenzyme A [mitochondrion] + AMP [mitochondrion] + Diphosphate [mitochondrion]. Acetoacetate:CoA ligase (AMP-forming) Butanoate metabolism EC:6.2.1.16, encoded by Aacs.
- Hydroxymethylglutaryl Coenzyme A [mitochondrion] + 80.1619 prot_Q8JZS7 [cytoplasm] → Acetoacetate [mitochondrion] + Acetyl Coenzyme A [mitochondrion]. Hydroxymethylglutaryl-CoA lyase (EC 4.1.3.4), encoded by Hmgcll1.
- 2 H+ [endoplasmic_reticulum] + Lanosterol [endoplasmic_reticulum] + 3 NADPH [endoplasmic_reticulum] + 3 Oxygen [endoplasmic_reticulum] + 1.25083 prot_Q8K0C4 [cytoplasm] → 4,4-Dimethyl-5Alpha-Cholesta-8,14,24-Trien-3Beta-Ol [endoplasmic_reticulum] + Formate [endoplasmic_reticulum] + 4 H2O [endoplasmic_reticulum] + 3 NADP+ [endoplasmic_reticulum]. Cytochrome P450 lanosterol 14-alpha-demethylase, encoded by Cyp51.
- Squalene 2,3-Epoxide [endoplasmic_reticulum] + 2.15837 prot_F7BJL0 [cytoplasm] → Lanosterol [endoplasmic_reticulum]. Lanosterol synthase (EC 5.4.99.7), encoded by Lss.
- H+ [endoplasmic_reticulum] + NADPH [endoplasmic_reticulum] + Oxygen [endoplasmic_reticulum] + 233.077 prot_Q3TQK8 [cytoplasm] + Squalene [endoplasmic_reticulum] → Squalene 2,3-Epoxide [endoplasmic_reticulum] + H2O [endoplasmic_reticulum] + NADP+ [endoplasmic_reticulum]. Squalene epoxidase  endoplasmic reticular  NADP (EC 1.14.13.132, 1.14.14.17, 1.14.99.7), encoded by Sqle.
- 2 Farnesyl Diphosphate [endoplasmic_reticulum] + H+ [endoplasmic_reticulum] + NADPH [endoplasmic_reticulum] + 1.22398 prot_A0A286YD20 [cytoplasm] → NADP+ [endoplasmic_reticulum] + 2 Diphosphate [endoplasmic_reticulum] + Squalene [endoplasmic_reticulum]. Squalene synthase (EC 2.5.1.21), encoded by Fdft1.
- NADP+ [endoplasmic_reticulum] + Diphosphate [endoplasmic_reticulum] + 13.3566 prot_A0A286YD20 [cytoplasm] + Squalene [endoplasmic_reticulum] → Presqualene Diphosphate [endoplasmic_reticulum] + H+ [endoplasmic_reticulum] + NADPH [endoplasmic_reticulum]. Presqualene Diphosphate:Farnesyl-Diphosphate Farnesyltransferase (reversible), encoded by Fdft1.
- Presqualene Diphosphate [endoplasmic_reticulum] + Diphosphate [endoplasmic_reticulum] + 165.168 prot_A0A286YD20 [cytoplasm] → 2 Farnesyl Diphosphate [endoplasmic_reticulum]. Farnesyl-Diphosphate:Farnesyl-Diphosphate Farnesyltransferase (reversible), encoded by Fdft1.
- 2 Farnesyl Diphosphate [endoplasmic_reticulum] + 416.852 prot_A0A286YD20 [cytoplasm] → Presqualene Diphosphate [endoplasmic_reticulum] + Diphosphate [endoplasmic_reticulum]. Farnesyl-Diphosphate:Farnesyl-Diphosphate Farnesyltransferase, encoded by Fdft1.
- Presqualene Diphosphate [endoplasmic_reticulum] + H+ [endoplasmic_reticulum] + NADPH [endoplasmic_reticulum] + 1.22398 prot_A0A286YD20 [cytoplasm] → NADP+ [endoplasmic_reticulum] + Diphosphate [endoplasmic_reticulum] + Squalene [endoplasmic_reticulum]. Presqualene Diphosphate:Farnesyl-Diphosphate Farnesyltransferase, encoded by Fdft1.

Subsystem: Cholesterol metabolism